Biotin metabolism in Bacteroides caccae
Subsystem of Bacteroides_caccae (ChildrenGutMicrobialGEMs), a genome-scale metabolic model of Bacteroides caccae. It holds 3 reactions.

- H+ + L-Alanine + Pimeloyl-CoA → CoA + CO2 + 8-Amino-7-oxononanoate in the cytosol. 6-Carboxyhexanoyl-CoA:L-alanine C-carboxyhexanoyltransferase (EC 2.3.1.47), no gene assigned.
- S-Adenosyl-L-methionine + 8-Amino-7-oxononanoate ⇌ 7-8-Diaminononanoate + S-Adenosyl-4-methylthio-2-oxobutanoate in the cytosol. S-Adenosyl-L-methionine:8-amino-7-oxononanoate aminotransferase (EC 2.6.1.62), no gene assigned.
- ATP + CO2 + 7-8-Diaminononanoate → 3 H+ + ADP + Phosphate + Dethiobiotin in the cytosol. 7,8-Diaminononanoate:carbon-dioxide cyclo-ligase (EC 6.3.3.3), no gene assigned.